Model Exported from COBRA Toolbox (emilpaulitz/PCM): Ubiquinone and other terpenoid-quinone biosynthesis
Organism: an organism or community that the file does not name
27 reactions and 11 genes.

1. phytyl-diphosphate:homogentisate phytyltransferase (decarboxylating) (R07500), EC 2.5.1.115
   Homogentisate + [PR010401] Phytyl_diphosphate + 5.83112 prot_Q8VWJ1 → Diphosphate, Pyrophosphate + 2-Methyl-6-phytylquinol + CO2, carbon dioxide  (chloroplast)
   Genes: At2g18950
   Note: Imported from aragem model, gpr from Uniprot

2. S-adenosyl-L-methionine:2-methyl-6-phytyl-1,4-benzoquinol C3-methyltransferase (R07501), EC 2.1.1.295
   2-Methyl-6-phytylquinol + S-Adenosylmethionine + 0.150496 prot_Q9LY74 → H+, proton + 2,3-Dimethyl-5-phytylquinol + Adenosylhomocysteine  (chloroplast)
   Genes: At3g63410

3. chorismate hydroxymutase (R01717_EXP_1), EC 5.4.4.2
   2 H+, proton + Chorismate + 2.85024 prot_Q9M9V6 → Isochorismate  (chloroplast)
   Genes: At1g18870

4. chorismate hydroxymutase (reversible) (R01717_REV_EXP_1), EC 5.4.4.2
   Isochorismate + 9.62747 prot_Q9M9V6 → 2 H+, proton + Chorismate  (chloroplast)
   Genes: At1g18870

5. chorismate hydroxymutase (R01717_EXP_2), EC 5.4.4.2
   2 H+, proton + Chorismate + 2.85887 prot_Q9S7H8 → Isochorismate  (chloroplast)
   Genes: At1g74710

6. chorismate hydroxymutase (reversible) (R01717_REV_EXP_2), EC 5.4.4.2
   Isochorismate + 9.65664 prot_Q9S7H8 → 2 H+, proton + Chorismate  (chloroplast)
   Genes: At1g74710

7. NADH:phylloquinone oxidoreductase (R03816), EC 1.6.5.2
   Nicotinamide adenine dinucleotide - reduced + H+, proton + Phylloquinone + 0.44804 prot_standard → Phylloquinol + Nicotinamide adenine dinucleotide  (chloroplast)
   Note: Evidence and GPR from Uniprot or BRENDA

8. S-adenosyl-L-methionine:2-phytyl-1,4-naphthoquinol C-methyltransferase (reversible) (R04994_REV), EC 2.1.1.329
   H+, proton + Phylloquinol + Adenosylhomocysteine + 18.3403 prot_Q3ED65 → Demethylphylloquinol + S-Adenosylmethionine  (chloroplast)
   Genes: At1g23360

9. S-adenosyl-L-methionine:2-phytyl-1,4-naphthoquinol C-methyltransferase (R04994), EC 2.1.1.329
   Demethylphylloquinol + S-Adenosylmethionine + 18.3403 prot_Q3ED65 → H+, proton + Phylloquinol + Adenosylhomocysteine  (chloroplast)
   Genes: At1g23360

10. O-succinylbenzoate:CoA ligase (AMP-forming) (R04030), EC 6.2.1.26
   Adenosine 5-triphosphate + 3 H+, proton + 2-Succinylbenzoate + Coenzyme A + 6.56457 prot_Q8VYJ1 → Adenosine 5-monophosphate + Diphosphate, Pyrophosphate + 2-Succinylbenzoyl-CoA  (chloroplast)
   Genes: At1g30520
   Note: Imported from aragem model, gpr from Uniprot

11. 4-(2-carboxyphenyl)-4-oxobutanoyl-CoA dehydratase (cyclizing) (R07263), EC 4.1.3.36
   2-Succinylbenzoyl-CoA + 0.44804 prot_standard → H2O, water + 1,4-Dihydroxy-2-naphthoyl-CoA  (chloroplast)
   Note: Evidence and GPR from Uniprot or BRENDA

12. S-adenosyl-L-methionine:2-methyl-6-phytyl-1,4-benzoquinol C3-methyltransferase (reversible) (R07501_REV), EC 2.1.1.295
   H+, proton + 2,3-Dimethyl-5-phytylquinol + Adenosylhomocysteine + 0.194986 prot_Q9LY74 → 2-Methyl-6-phytylquinol + S-Adenosylmethionine  (chloroplast)
   Genes: At3g63410

13. delta-tocopherol lyase (decyclizing) (R07503), EC 5.5.1.24
   2-Methyl-6-phytylquinol + 0.625611 prot_Q94FY7 → delta-Tocopherol  (chloroplast)
   Genes: At4g32770

14. delta-tocopherol lyase (decyclizing) (reversible) (R07503_REV), EC 5.5.1.24
   delta-Tocopherol + 0.754851 prot_Q94FY7 → 2-Methyl-6-phytylquinol  (chloroplast)
   Genes: At4g32770

15. S-adenosyl-L-methionine:delta-tocopherol 5-O-methyltransferase (R07504), EC 2.1.1.95
   delta-Tocopherol + S-Adenosylmethionine + 352546 prot_Q9ZSK1 → H+, proton + beta-Tocopherol + Adenosylhomocysteine  (chloroplast)
   Genes: At1g64970
   Note: Imported from aragem model, gpr from Uniprot

16. 2-succinyl-5-enolpyruvyl-6-hydroxy-3-cyclohexene-1-carboxylate synthase (R08165), EC 2.2.1.9
   alpha-Ketoglutarate, 2-Oxoglutarate + 2 H+, proton + Isochorismate + 1056.57 prot_Q15KI9 → 2-Succinyl-5-enolpyruvyl-6-hydroxy-3-cyclohexene-1-carboxylate + CO2, carbon dioxide  (chloroplast)
   Genes: At1g68890/At1g68900
   Note: Imported from aragem model, gpr from Uniprot

17. 2-succinyl-6-hydroxy-2,4-cyclohexadiene-1-carboxylate synthase (R08166), EC 4.2.99.20
   2-Succinyl-5-enolpyruvyl-6-hydroxy-3-cyclohexene-1-carboxylate + 0.316337 prot_Q15KI9 → Pyruvate + H+, proton + (1R,6R)-6-Hydroxy-2-succinylcyclohexa-2,4-diene-1-carboxylate  (chloroplast)
   Genes: At1g68890/At1g68900
   Note: Imported from aragem model, gpr from Uniprot

18. S-adenosyl-L-methionine:6-geranylgeranyl-2-methylbenzene-1,4-diol C3-methyltransferase (reversible) (R10710_REV), EC 2.1.1.295
   H+, proton + 6-Geranylgeranyl-2,3-dimethylbenzene-1,4-diol + Adenosylhomocysteine + 0.136487 prot_Q9LY74 → 6-Geranylgeranyl-2-methylbenzene-1,4-diol + S-Adenosylmethionine  (chloroplast)
   Genes: At3g63410

19. S-adenosyl-L-methionine:6-geranylgeranyl-2-methylbenzene-1,4-diol C3-methyltransferase (R10710), EC 2.1.1.295
   6-Geranylgeranyl-2-methylbenzene-1,4-diol + S-Adenosylmethionine + 0.150496 prot_Q9LY74 → H+, proton + 6-Geranylgeranyl-2,3-dimethylbenzene-1,4-diol + Adenosylhomocysteine  (chloroplast)
   Genes: At3g63410

20. NADPH:demethylphylloquinone oxidoreductase (R11061), EC 1.6.5.12
   Nicotinamide adenine dinucleotide phosphate - reduced + H+, proton + 2-Phytyl-1,4-naphthoquinone + 1.78686 prot_Q8GXR9 → Nicotinamide adenine dinucleotide phosphate + Demethylphylloquinol  (chloroplast)
   Genes: At5g08740

21. NADPH:demethylphylloquinone oxidoreductase (reversible) (R11061_REV), EC 1.6.5.12
   Nicotinamide adenine dinucleotide phosphate + Demethylphylloquinol + 3.08091 prot_Q8GXR9 → Nicotinamide adenine dinucleotide phosphate - reduced + H+, proton + 2-Phytyl-1,4-naphthoquinone  (chloroplast)
   Genes: At5g08740

22. S-adenosyl-L-methionine:gamma-tocopherol 5-O-methyltransferase (R07236), EC 2.1.1.95
   gamma-Tocopherol + S-Adenosylmethionine + 3525.46 prot_Q9ZSK1 → H+, proton + alpha-Tocopherol + Adenosylhomocysteine  (chloroplast)
   Genes: At1g64970
   Note: Imported from aragem model, gpr from Uniprot

23. (1R,6R)-6-hydroxy-2-succinylcyclohexa-2,4-diene-1-carboxylate hydrolyase (2-succinylbenzoate-forming) (R04031), EC 4.2.1.113
   (1R,6R)-6-Hydroxy-2-succinylcyclohexa-2,4-diene-1-carboxylate + 0.433019 prot_Q15KI9 → H2O, water + 2-Succinylbenzoate  (chloroplast)
   Genes: At1g68890/At1g68900
   Note: Imported from aragem model, gpr from Uniprot

24. gamma-tocopherol lyase (decyclizing) (R07502), EC 5.5.1.24
   2,3-Dimethyl-5-phytylquinol + 0.506237 prot_Q94FY7 → gamma-Tocopherol  (chloroplast)
   Genes: At4g32770

25. gamma-tocopherol lyase (decyclizing) (reversible) (R07502_REV), EC 5.5.1.24
   gamma-Tocopherol + 0.677927 prot_Q94FY7 → 2,3-Dimethyl-5-phytylquinol  (chloroplast)
   Genes: At4g32770

26. geranylgeranyl-diphosphate:homogentisate geranylgeranyltransferase (R10708), EC 2.5.1.116
   Geranylgeranyl_diphosphate + Homogentisate + 0.44804 prot_standard → Diphosphate, Pyrophosphate + 6-Geranylgeranyl-2-methylbenzene-1,4-diol + CO2, carbon dioxide  (chloroplast)
   Note: Imported from aragem model, gpr from Uniprot

27. phytyl-diphosphate:2-carboxy-1,4-naphthoquinone phytyltransferase (R12255), EC 2.5.1.130
   [PR010401] Phytyl_diphosphate + 2-Carboxy-1,4-naphthoquinone + 0.865382 prot_Q0WUA3 → Diphosphate, Pyrophosphate + 2-Phytyl-1,4-naphthoquinone + CO2, carbon dioxide  (chloroplast)
   Genes: At1g60600
   Note: Evidence and GPR from Uniprot or BRENDA